AGORA2 Escherichia coli DEC5B: Squalene and cholesterol synthesis
Organism: Escherichia coli DEC5B
4 reactions and 7 genes.

1. Diphosphomevalonate Decarboxylase, Cytosol (DPMVDc)
   (R)-5-Diphosphomevalonate + ATP → ADP + CO2 + Isopentenyl diphosphate + phosphate  (cytosol)
   Genes: WP_000137657.1

2. Isopentenyl-Diphosphate D-Isomerase (IPDDI), EC 5.3.3.2
   Isopentenyl diphosphate ⇌ Dimethylallyl diphosphate  (cytosol)
   Genes: WP_001192814.1 or ECDEC5B_RS08195

3. (2E,6E)-farnesyl-diphosphate diphosphate-lyase(alpha-farnesene-forming) (FDPDPL)
   Farnesyl diphosphate ⇌ alpha-Farnesene + Diphosphate  (cytosol)
   Genes: ECDEC5B_RS11205 or WP_001297933.1

4. Mevalonate Kinase (ATP) Cytosol (MEVK1c)
   ATP + (R)-mevalonate → (R)-5-phosphonatomevalonate(3-) + ADP + H+  (cytosol)
   Genes: WP_001219315.1 or ECDEC5B_RS11065